Unknown_SEED_model (felipeg210303/B.-subtilis-FBA): Carotenoid biosynthesis
Organism: an organism or community that the file does not name
3 reactions and 1 gene.
The model file names no subsystems; reactions are grouped by the subsystem or pathway that their identifiers have in BiGG, VMH, KEGG or MetaCyc, so a group may be only a fragment of its pathway.

reaction | equation | compartment | EC | gene rule | PMID
rxn01489: Geranylgeranyl-diphosphate:geranylgeranyl-diphosphate | 2 Geranylgeranyl diphosphate -> PPi + Prephytoene diphosphate | cytosol | 2.5.1.32 | peg.1080 | -
rxn05031: prephytoene diphosphate:geranylgeranyl-diphosphate | Prephytoene diphosphate -> PPi + Phytoene | cytosol | 2.5.1.32 | peg.1080 | -
rxn02945: prephytoene diphosphate:geranylgeranyl-diphosphate | Prephytoene diphosphate -> PPi + 15-cis-Phytoene | cytosol | 2.5.1.32 | peg.1080 | -